# Degradation of aromatic compounds - Xanthomonas hawaiiensis
KEGG pathway xha01220
Organism: Xanthomonas hawaiiensis (Prokaryotes > Bacteria > other Gammaproteobacteria > Xanthomonas)
The steps and any description are KEGG's general ones. This genome's genes are matched to them by orthology.
Only part of this genome's gene assignments is listed here.
Class: Pathway map

[Catechol ortho-cleavage, catechol => 3-oxoadipate (module M00568, complete in this genome)]
(1) Catechol => cis,cis-Muconate. Catechol + Oxygen <=> cis,cis-Muconate (R00817, EC 1.13.11.1). Catalysed by catechol 1,2-dioxygenase: catA (PG878_18330).
(2) cis,cis-Muconate => (S)-5-Oxo-2,5-dihydrofuran-2-acetate. Reaction R06989.
(3) (S)-5-Oxo-2,5-dihydrofuran-2-acetate <=> 2-Oxo-2,3-dihydrofuran-5-acetate (R06990, EC 5.3.3.4). Catalysed by muconolactone D-isomerase: catC (PG878_18335).
(4) 2-Oxo-2,3-dihydrofuran-5-acetate => 3-Oxoadipate. 2-Oxo-2,3-dihydrofuran-5-acetate + H2O <=> 3-Oxoadipate (R02991, EC 3.1.1.24). Catalysed by 3-oxoadipate enol-lactonase: pcaD (PG878_01550).

[Further reactions]
- p-Tolualdehyde => Toluate. p-Tolualdehyde + NADP+ + H2O <=> Toluate + NADPH + H+ (R05289, EC 1.2.1.28). Catalysed by benzaldehyde dehydrogenase (NAD): PG878_01485.
- 2-Methylbenzaldehyde => o-Toluate. 2-Methylbenzaldehyde + NADP+ + H2O <=> o-Toluate + NADPH + H+ (R05663, EC 1.2.1.28). Catalysed by benzaldehyde dehydrogenase (NAD): PG878_01485.
- 3-Methylbenzaldehyde => m-Methylbenzoate. 3-Methylbenzaldehyde + NADP+ + H2O <=> m-Methylbenzoate + NADPH + H+ (R05664, EC 1.2.1.28). Catalysed by benzaldehyde dehydrogenase (NAD): PG878_01485.
- Benzaldehyde => Benzoate. Benzaldehyde + NAD+ + H2O <=> Benzoate + NADH + H+ (R01419, EC 1.2.1.28). Catalysed by benzaldehyde dehydrogenase (NAD): PG878_01485.
- 4-Methylcatechol => 3-Methyl-cis,cis-hexadienedioate. 4-Methylcatechol + Oxygen <=> 3-Methyl-cis,cis-hexadienedioate (R05299, EC 1.13.11.1). Catalysed by catechol 1,2-dioxygenase: catA.
- 3,4-Dihydroxybenzoate => 3-Carboxy-cis,cis-muconate. 3,4-Dihydroxybenzoate + Oxygen <=> 3-Carboxy-cis,cis-muconate (R01631, EC 1.13.11.3). Catalysed by protocatechuate 3,4-dioxygenase, alpha subunit: pcaG (PG878_01540); protocatechuate 3,4-dioxygenase, beta subunit: pcaH (PG878_01535).
- 3-Carboxy-cis,cis-muconate => 2-Carboxy-2,5-dihydro-5-oxofuran-2-acetate. 2-Carboxy-2,5-dihydro-5-oxofuran-2-acetate <=> 3-Carboxy-cis,cis-muconate (R03307, EC 5.5.1.2). Catalysed by 3-carboxy-cis,cis-muconate cycloisomerase: PG878_01545.
- 4-Hydroxybenzoate => 3,4-Dihydroxybenzoate. 4-Hydroxybenzoate + Oxygen + NADPH + H+ <=> 3,4-Dihydroxybenzoate + NADP+ + H2O (R01298, EC 1.14.13.2). Catalysed by p-hydroxybenzoate 3-monooxygenase: pobA (PG878_01495).
- 3-Hydroxybenzaldehyde => 3-Hydroxybenzoate. 3-Hydroxybenzaldehyde + NAD+ + H2O <=> 3-Hydroxybenzoate + NADH + H+ (R07667, EC 1.2.1.28). Catalysed by benzaldehyde dehydrogenase (NAD): PG878_01485.
- Salicylate => Catechol. Salicylate + Oxygen + NADH + H+ <=> Catechol + CO2 + NAD+ + H2O (R00818, EC 1.14.13.1). Catalysed by salicylate hydroxylase: salA (PG878_18315).
- 1-Hydroxy-2-naphthoate => Naphthalene-1,2-diol. 1-Hydroxy-2-naphthoate + NADH + H+ + Oxygen <=> Naphthalene-1,2-diol + CO2 + NAD+ + H2O (R05632, EC 1.14.13.1). Catalysed by salicylate hydroxylase: salA.
- 3-Methylsalicylate => 2,3-Dihydroxytoluene. 3-Methylsalicylate + Oxygen + NADH + H+ <=> 2,3-Dihydroxytoluene + NAD+ + CO2 + H2O (R06915, EC 1.14.13.1). Catalysed by salicylate hydroxylase: salA.
- 1-Hydroxymethylnaphthalene => 1-Naphthaldehyde. 1-Hydroxymethylnaphthalene + NAD+ <=> 1-Naphthaldehyde + NADH + H+ (R06917, EC 1.1.1.1). Catalysed by alcohol dehydrogenase, propanol-preferring: adhP (PG878_00135).
- (2-Naphthyl)methanol => 2-Naphthaldehyde. (2-Naphthyl)methanol + NAD+ <=> 2-Naphthaldehyde + NADH + H+ (R06927, EC 1.1.1.1). Catalysed by alcohol dehydrogenase, propanol-preferring: adhP.

[Modules complete in this genome]
- Catechol ortho-cleavage, catechol => 3-oxoadipate (M00568)
